Pentose phosphate pathway in Desulfitobacterium metallireducens DSM 15288
Subsystem of KBase model GCF_000231405.2, a genome-scale metabolic model of Desulfitobacterium metallireducens DSM 15288. It holds 8 reactions and 8 genes.
The model file names no subsystems; reactions are grouped by the subsystem or pathway that their identifiers have in BiGG, VMH, KEGG or MetaCyc, so a group may be only a fragment of its pathway.

1. 2-Deoxy-D-ribose 1-phosphate 1,5-phosphomutase (rxn01986_c0), EC 5.4.2.7
   deoxyribose-1-phosphate <=> deoxyribose-5-phosphate  (cytosol)
   Genes: DESME_RS09705
   KEGG R02749

2. 2-deoxy-D-ribose-5-phosphate acetaldehyde-lyase (D-glyceraldehyde-3-phosphate-forming) (rxn00784_c0), EC 4.1.2.4
   deoxyribose-5-phosphate <=> Acetaldehyde + Glyceraldehyde3-phosphate  (cytosol)
   Genes: DESME_RS12515
   KEGG R01066

3. sedoheptulose-7-phosphate:D-glyceraldehyde-3-phosphate glyceronetransferase (rxn01333_c0), EC 2.2.1.2
   Glyceraldehyde3-phosphate + Sedoheptulose7-phosphate <=> D-fructose-6-phosphate + D-Erythrose4-phosphate  (cytosol)
   Genes: DESME_RS14950
   KEGG R08575

4. Sedoheptulose-7-phosphate:D-glyceraldehyde-3-phosphate glycolaldehyde transferase (rxn01200_c0), EC 2.2.1.1
   Glyceraldehyde3-phosphate + Sedoheptulose7-phosphate <=> ribose-5-phosphate + D-Xylulose5-phosphate  (cytosol)
   Genes: DESME_RS14670 or DESME_RS14675
   KEGG R01641

5. D-ribose-5-phosphate aldose-ketose-isomerase (rxn00777_c0), EC 5.3.1.6
   ribose-5-phosphate <=> D-Ribulose5-phosphate  (cytosol)
   Genes: DESME_RS14905
   KEGG R01056

6. D-Ribulose-5-phosphate 3-epimerase (rxn01116_c0), EC 5.1.3.1
   D-Ribulose5-phosphate <=> D-Xylulose5-phosphate  (cytosol)
   Genes: DESME_RS11385
   KEGG R01529

7. ATP:D-ribose-5-phosphate diphosphotransferase (rxn00770_c0), EC 2.7.6.1
   ATP + ribose-5-phosphate <=> AMP + H+ + PRPP  (cytosol)
   Genes: DESME_RS00275
   KEGG R01049

8. D-Ribose 1,5-phosphomutase (rxn00778_c0), EC 5.4.2.2, 5.4.2.7
   Ribose 1-phosphate <=> ribose-5-phosphate  (cytosol)
   Genes: DESME_RS09705
   KEGG R01057

Genes: DESME_RS14905, DESME_RS11385, DESME_RS14950, DESME_RS09705, DESME_RS12515, DESME_RS00275, DESME_RS14670, DESME_RS14675